pyridoxal 5'-phosphate biosynthesis I in an organism or community that the file does not name
Subsystem of TRUNC_100 (petemeng/metagenomics-best-practices), a genome-scale metabolic model of an organism or community that the file does not name. It holds 7 reactions and 5 genes.

1. D-erythrose 4-phosphate:NAD+ oxidoreductase (rxn01331_c0), EC 1.2.1.72
   H2O + NAD + D-Erythrose4-phosphate <-> 2 H+ + NADH + 4-Phosphoerythronate  (cytosol)
   Genes: TRUNC_100__k141_55353_13
   KEGG R01825; MetaNetX MNXR97842

2. 3-Phosphoserine:2-oxoglutarate aminotransferase (rxn02914_c0), EC 2.6.1.52
   2-Oxoglutarate + phosphoserine <-> L-Glutamate + 3-Phosphonooxypyruvate  (cytosol)
   Genes: TRUNC_100__k141_55353_7
   KEGG R04173; MetaNetX MNXR103225

3. O-Phospho-4-hydroxy-L-threonine:2-oxoglutarate aminotransferase (rxn03445_c0), EC 2.6.1.52
   2-Oxoglutarate + 4-(Phosphonooxy)-threonine <-> L-Glutamate + 2-Oxo-3-hydroxy-4-phosphobutanoate  (cytosol)
   Genes: TRUNC_100__k141_55353_7
   KEGG R05085; MetaNetX MNXR102169

4. 1-Deoxy-D-xylulose-5-phosphate pyruvate-lyase (carboxylating) (rxn03909_c0), EC 2.2.1.7
   Pyruvate + H+ + Glyceraldehyde3-phosphate -> CO2 + 1-deoxy-D-xylulose5-phosphate  (cytosol)
   Genes: TRUNC_100__k141_40894_17
   KEGG R05636; MetaNetX MNXR97831

5. pyridoxine 5'-phosphate synthase (rxn04070_c0), EC 2.6.99.2
   1-deoxy-D-xylulose5-phosphate + 3-Amino-2-oxopropyl phosphate -> H+ + 2 H2O + Phosphate + Pyridoxine phosphate  (cytosol)
   Genes: TRUNC_100__k141_22112_49
   KEGG R05838; MetaNetX MNXR109875

6. NAD-dependent threonine 4-phosphate dehydrogenase (rxn03951_c0), EC 1.1.1.262
   NAD + 4-(Phosphonooxy)-threonine <-> H+ + NADH + 2-Amino-3-oxo-4-phosphonooxybutyrate  (cytosol)
   Genes: TRUNC_100__k141_2431_9
   KEGG R05681; MetaNetX MNXR109761

7. 4-(phosphonooxy)threonine:NAD oxidoreductase (rxn11663_c0), EC 1.1.1.262
   NAD + 4-(Phosphonooxy)-threonine -> CO2 + NADH + 3-Amino-2-oxopropyl phosphate  (cytosol)
   Genes: TRUNC_100__k141_2431_9
   KEGG R05837; MetaNetX MNXR109874